EMBL GEMs Butyrivibrio proteoclasticus P18: Anaplerotic Reactions
Organism: Butyrivibrio proteoclasticus P18
5 reactions and 5 genes.
The model file names no subsystems; reactions are grouped by the subsystem or pathway that their identifiers have in BiGG, VMH, KEGG or MetaCyc, so a group may be only a fragment of its pathway.

1. Malic enzyme (NAD), EC 1.1.1.39
   L-Malate + Nicotinamide adenine dinucleotide => CO2 + Nicotinamide adenine dinucleotide - reduced + Pyruvate  (cytosol)
   Genes: WP_074890821.1

2. Malic enzyme (NADP), EC 1.1.1.40
   L-Malate + Nicotinamide adenine dinucleotide phosphate => CO2 + Nicotinamide adenine dinucleotide phosphate - reduced + Pyruvate  (cytosol)
   Genes: WP_074890821.1

3. Inorganic diphosphatase, EC 3.6.1.1
   H2O + Diphosphate => H+ + 2 Phosphate  (cytosol)
   Genes: WP_074885965.1 or WP_074887067.1 or WP_074887577.1

4. Inorganic triphosphatase, EC 3.6.1.25
   H2O + Inorganic triphosphate => H+ + Phosphate + Diphosphate  (cytosol)
   Genes: WP_074885965.1 or WP_074887067.1

5. Phosphoenolpyruvate carboxykinase, EC 4.1.1.49
   ATP + Oxaloacetate => ADP + CO2 + Phosphoenolpyruvate  (cytosol)
   Genes: WP_074888666.1

Genes: WP_074890821.1, WP_074885965.1, WP_074887067.1, WP_074887577.1, WP_074888666.1